One subsystem of Generated by homology with MetaCyc database (JunGeng/Microbiota-D3), a genome-scale metabolic model of Bacteroides thetaiotaomicron: 6 reactions and 7 genes.

1. erythronate-4-phosphate dehydrogenase, EC 1.1.1.290
   4-phospho-D-erythronate + NAD+ → (3R)-3-hydroxy-2-oxo-4 phosphooxybutanoate + NADH + H+  (system)
   Genes: NP_812273.1

2. phosphoserine aminotransferase;phosphohydroxythreonine aminotransferase, EC 2.6.1.52
   (3R)-3-hydroxy-2-oxo-4 phosphooxybutanoate + L-glutamate ⇌ 2-oxoglutarate + 4-phosphooxy-L-threonine  (system)
   Genes: NP_810066.1

3. 4-hydroxythreonine-4-phosphate dehydrogenase, EC 1.1.1.262
   4-phosphooxy-L-threonine + NAD+ → 3-amino-1-hydroxyacetone 1-phosphate + CO2 + NADH  (system)
   Genes: NP_813285.1

4. pyridoxine 5'-phosphate synthase, EC 2.6.99.2
   3-amino-1-hydroxyacetone 1-phosphate + 1-deoxy-D-xylulose 5-phosphate → H+ + pyridoxine 5'-phosphate + phosphate + 2 H2O  (system)
   Genes: NP_812829.1

5. pyridoxine 5'-phosphate oxidase II;pyridoxine-5'-phosphate oxidase, EC 1.4.3.5
   oxygen + pyridoxine 5'-phosphate → hydrogen peroxide + pyridoxal 5'-phosphate  (system)
   Genes: NP_810490.1

6. 1-deoxy-D-xylulose-5-phosphate synthase;1-deoxy-D-xylulose 5-phosphate synthase;1-deoxyxylulose-5-phosphate synthase, EC 2.2.1.7
   D-glyceraldehyde 3-phosphate + H+ + pyruvate → CO2 + 1-deoxy-D-xylulose 5-phosphate  (system)
   Genes: NP_810316.1 or NP_813010.1

Genes: NP_812273.1, NP_810316.1, NP_813010.1, NP_813285.1, NP_810066.1, NP_810490.1, NP_812829.1

Subsystem: pyridoxal 5'-phosphate biosynthesis I